One subsystem of KBase model GCF_000009925.1, a genome-scale metabolic model of Bacteroides fragilis YCH46: 8 reactions and 6 genes.
The model file names no subsystems; reactions are grouped by the subsystem or pathway that their identifiers have in BiGG, VMH, KEGG or MetaCyc, so a group may be only a fragment of its pathway.

1. acetyl-CoA:3-methyl-2-oxobutanoate C-acetyltransferase (thioester-hydrolysing, carboxymethyl-forming), EC 2.3.3.13, 4.1.3.12
   H2O + Acetyl-CoA + 3-Methyl-2-oxobutanoate → CoA + H+ + 2-Isopropylmalate  (cytosol)
   Genes: BF3448

2. 2-Isopropylmalate hydro-lyase, EC 4.2.1.33
   2-Isopropylmalate ⇌ H2O + 2-Isopropylmaleate  (cytosol)
   Genes: BF3446 or BF3447 or (BF3446 and BF3447)

3. 3-Isopropylmalate hydro-lyase, EC 4.2.1.33
   3-Isopropylmalate ⇌ H2O + 2-Isopropylmaleate  (cytosol)
   Genes: BF3446 or BF3447 or (BF3446 and BF3447)

4. (S)-2-Aceto-2-hydroxybutanoate:NADP+ oxidoreductase (isomerizing), EC 1.1.1.86, 5.4.99.3
   2-Aceto-2-hydroxybutanoate ⇌ (R)-3-Hydroxy-3-methyl-2-oxopentanoate  (cytosol)
   Genes: BF3758

5. (R)-2,3-Dihydroxy-3-methylpentanoate:NADP+ oxidoreductase (isomerizing), EC 1.1.1.86
   NADP + 2,3-Dihydroxy-3-methylvalerate ⇌ NADPH + H+ + (R)-3-Hydroxy-3-methyl-2-oxopentanoate  (cytosol)
   Genes: BF3758

6. 3-Isopropylmalate:NAD+ oxidoreductase, EC 1.1.1.85
   NAD + 3-Isopropylmalate ⇌ NADH + H+ + 2-isopropyl-3-oxosuccinate  (cytosol)
   Genes: BF3444

7. (R)-2,3-Dihydroxy-3-methylpentanoate hydro-lyase, EC 4.2.1.9
   2,3-Dihydroxy-3-methylvalerate → H2O + 3MOP  (cytosol)
   Genes: BF3763

8. (R)-2,3-Dihydroxy-3-methylbutanoate:NADP+ oxidoreductase (isomerizing), EC 1.1.1.86
   NADP + 2,3-Dihydroxy-isovalerate ⇌ NADPH + H+ + 2-Oxo-3-hydroxyisovalerate  (cytosol)
   Genes: BF3758

Subsystem: Valine, leucine and isoleucine biosynthesis